Pathway: Staphylococcus aureus infection - Staphylococcus aureus subsp. aureus SA957 (CA-MRSA)
KEGG pathway sauu05150
Organism: Staphylococcus aureus subsp. aureus SA957 (CA-MRSA) (Prokaryotes > Bacteria > Bacilli > Staphylococcus)
Genes are placed on KEGG's reference pathway by orthology. The organism may not use every step.
Class: Human Diseases > Infectious disease: bacterial

Genes
clfB (SA957_2470): clumping factor ClfB, fibrinogen binding protein [K14192]
isdA (SA957_1015): iron-regulated heme-iron binding protein [K14193]
sdrC (SA957_0516): adhesin of unknown specificity SdrC [K14194]
sdrD (SA957_0517): adhesin of unknown specificity SdrD [K14194]
sdrE (SA957_0518): adhesin of unknown specificity SdrE [K14194]
spa (SA957_0093): immunoglobulin G binding protein A precursor [K14196]
sbi (SA957_2251): IgG-binding protein [K14197]
SA957_0200: hypothetical protein [K14199]
scc (SA957_1044): putative exported protein [K14199]
SA957_1750: hypothetical protein [K14199]
fib (SA957_1043): fibrinogen-binding protein precursor [K14200]
clfA (SA957_0741): clumping factor ClfA, fibrinogen-binding protein [K14201]
SA957_0381: exotoxin [K23586]
chs (SA957_1751): chemotaxis-inhibiting protein CHIPS [K14202]
flr (SA957_1041): FPRL1 inhibitory protein FLIPr [K14203]
SA957_0380: exotoxin [K23587]
SA957_0387: exotoxin [K23587]
SA957_0862: putative exported protein [K14204]
vraF (SA957_0616): putative ABC transporter protein [K19079]
vraG (SA957_0617): putative ABC transporter permease [K19080]
dltA (SA957_0814): D-alanine-D-alanyl carrier protein ligase [K03367; EC 6.1.1.13]
dltB (SA957_0815): putative activated D-alanine transport protein [K03739]
dltC (SA957_0816): D-alanyl carrier protein [K14188; EC 6.1.1.13]
dltD (SA957_0817): putative lipoteichoic acid biosynthesis protein [K03740]
mprF (SA957_1252): putative membrane protein [K14205; EC 2.3.2.3]
aur (SA957_2477): zinc metalloproteinase aureolysin precursor [K01401; EC 3.4.24.29]
lukF-PV (SA957_1377): Panton-Valentine leukocidin chain F precursor [K11038]
lukS-PV (SA957_1378): Panton-Valentine leukocidin chain S precursor [K11038]
SA957_1864: putative leukocidin F subunit [K11038]
SA957_1865: hypothetical protein [K11038]
hlgA (SA957_2252): Gamma-hemolysin component A [K11038]
hlgC (SA957_2254): Gamma-hemolysin component C [K11038]
hlgB (SA957_2255): Gamma-hemolysin component B [K11038]
sek (SA957_0770): staphylococcal enterotoxin K [K11040]
seq (SA957_0771): staphylococcal enterotoxin Q [K11040]
SA957_0791: superantigen enterotoxin SEB [K11040]
SA957_1555: putative enterotoxin [K11040]
SA957_2383: hypothetical protein [K11040]
SA957_1057: putative membrane protein [K11041]
